Metabolic pathways - Methanohalophilus halophilus (part 4 of 4)
KEGG pathway mhaz01100
Organism: Methanohalophilus halophilus (Prokaryotes > Archaea > Methanobacteriota > Methanohalophilus)
Projected from a reference pathway through KEGG orthologs, so not all of it need apply to this organism.

## Further reactions
D-Ribose 5-phosphate + D-Glyceraldehyde 3-phosphate + L-Glutamine <=> Pyridoxal phosphate. D-Ribose 5-phosphate + D-Glyceraldehyde 3-phosphate + L-Glutamine <=> Pyridoxal phosphate + L-Glutamate + 3 H2O + Orthophosphate (R10089, EC 4.3.3.6). Catalysed by pyridoxal 5'-phosphate synthase pdxS subunit: BHR79_09265; pyridoxal 5'-phosphate synthase pdxT subunit: BHR79_09260.
L-Glutamate <=> L-Glutamine. L-Glutamine + H2O <=> L-Glutamate + Ammonia (R00256, EC 3.5.1.2, 6.3.5.5). Catalysed by carbamoyl-phosphate synthase large subunit: BHR79_08770; carbamoyl-phosphate synthase small subunit: BHR79_08775; phosphoribosylformylglycinamidine synthase subunit PurQ / glutaminase: BHR79_07030.
2-Oxoglutarate <=> L-Glutamate. 2 L-Glutamate + NADP+ <=> L-Glutamine + 2-Oxoglutarate + NADPH + H+ (R00114, EC 1.4.1.13). Catalysed by glutamate synthase (NADPH) small chain: BHR79_05565.
(4R)-4-Hydroxy-2-oxoglutarate <=> L-erythro-4-Hydroxyglutamate. L-erythro-4-Hydroxyglutamate + 2-Oxoglutarate <=> (4R)-4-Hydroxy-2-oxoglutarate + L-Glutamate (R05052, EC 2.6.1.1). Catalysed by aspartate aminotransferase: BHR79_04300, BHR79_07930.
Glyoxylate <=> Glycolate. Glycolate + Acceptor <=> Glyoxylate + Reduced acceptor (R00476, EC 1.1.99.14). Catalysed by glycolate dehydrogenase FAD-linked subunit: BHR79_03885.
Ammonia <=> Hydroxylamine. Ammonia + NAD+ + H2O <=> Hydroxylamine + NADH + H+ (R00143, EC 1.7.99.1). Catalysed by hydroxylamine reductase: BHR79_06535, BHR79_06575.
Acetate <=> Acetyl-CoA. ATP + Acetate + CoA <=> ADP + Acetyl-CoA + Orthophosphate (R00229, EC 6.2.1.13). Catalysed by acetate---CoA ligase (ADP-forming): BHR79_05450.
Acetate <=> Acetyl adenylate. ATP + Acetate <=> Diphosphate + Acetyl adenylate (R00316, EC 6.2.1.1). Catalysed by acetyl-CoA synthetase: BHR79_06785, BHR79_08525.
Acetyl adenylate <=> Acetyl-CoA. Acetyl adenylate + CoA <=> AMP + Acetyl-CoA (R00236, EC 6.2.1.1). Catalysed by acetyl-CoA synthetase: BHR79_06785, BHR79_08525.
alpha-D-Ribose 1,2-cyclic phosphate 5-phosphate <=> D-Ribose 1,5-bisphosphate. alpha-D-Ribose 1,2-cyclic phosphate 5-phosphate + H2O <=> D-Ribose 1,5-bisphosphate (R10205, EC 3.1.4.55). Catalysed by phosphoribosyl 1,2-cyclic phosphate phosphodiesterase: BHR79_02540.
(S)-Lactate <=> (R)-Lactate (R01450, EC 5.1.2.1). Catalysed by lactate racemase: BHR79_10080.
Pyruvate <=> Acetyl phosphate. Pyruvate + Orthophosphate + Oxygen <=> Acetyl phosphate + Hydrogen peroxide + CO2 (R00207, EC 1.2.3.3). Catalysed by pyruvate oxidase: BHR79_08890.
Acetyl phosphate <=> Acetate. Acetyl phosphate + H2O <=> Acetate + Orthophosphate (R00317, EC 3.6.1.7). Catalysed by acylphosphatase: BHR79_05585.
L-Cysteate <=> 3-Sulfopyruvate. L-Cysteate + 2-Oxoglutarate <=> 3-Sulfopyruvate + L-Glutamate (R02433, EC 2.6.1.1). Catalysed by aspartate aminotransferase: BHR79_04300, BHR79_07930.
3-Sulfinylpyruvate <=> 3-Sulfino-L-alanine. 3-Sulfino-L-alanine + 2-Oxoglutarate <=> 3-Sulfinylpyruvate + L-Glutamate (R02619, EC 2.6.1.1). Catalysed by aspartate aminotransferase: BHR79_04300, BHR79_07930.
L-Cysteine + [Enzyme]-cysteine <=> [Enzyme]-S-sulfanylcysteine. [Enzyme]-cysteine + L-Cysteine <=> [Enzyme]-S-sulfanylcysteine + L-Alanine (R07460, EC 2.8.1.7). Catalysed by cysteine desulfurase: BHR79_01600, BHR79_09075.
Mercaptopyruvate <=> L-Cysteine. L-Cysteine + 2-Oxoglutarate <=> Mercaptopyruvate + Glutamate (R00896, EC 2.6.1.1). Catalysed by aspartate aminotransferase: BHR79_04300, BHR79_07930.
Phosphoenolpyruvate <=> Pyruvate. Nucleoside triphosphate + Pyruvate <=> NDP + Phosphoenolpyruvate (R02320, EC 2.7.1.40). Catalysed by pyruvate kinase: BHR79_08970.
Phosphoenolpyruvate <=> Enolpyruvoyl-2-diphospho-5'-guanosine. Phosphoenolpyruvate + GTP <=> Enolpyruvoyl-2-diphospho-5'-guanosine + Diphosphate (R12646, EC 2.7.7.105). Catalysed by 2-phospho-L-lactate/phosphoenolpyruvate guanylyltransferase: BHR79_05670.
Enolpyruvoyl-2-diphospho-5'-guanosine <=> Dehydro coenzyme F420-0. Enolpyruvoyl-2-diphospho-5'-guanosine + 7,8-Didemethyl-8-hydroxy-5-deazariboflavin <=> GMP + Dehydro coenzyme F420-0 (R12648, EC 2.7.8.28). Catalysed by LPPG:FO 2-phospho-L-lactate transferase: BHR79_05100.
Glycine <=> N,N-Dimethylglycine. 2 S-Adenosyl-L-methionine + Glycine <=> 2 S-Adenosyl-L-homocysteine + N,N-Dimethylglycine (R10060, EC 2.1.1.156). Catalysed by glycine/sarcosine N-methyltransferase: BHR79_00800.
L-Threonine O-3-phosphate <=> D-1-Aminopropan-2-ol O-phosphate. L-Threonine O-3-phosphate <=> D-1-Aminopropan-2-ol O-phosphate + CO2 (R06530, EC 4.1.1.81). Catalysed by threonine-phosphate decarboxylase: BHR79_01965, BHR79_02100.
D-Glutamate <=> D-Glutamine. D-Glutamine + H2O <=> D-Glutamate + Ammonia (R01579, EC 3.5.1.2). Catalysed by phosphoribosylformylglycinamidine synthase subunit PurQ / glutaminase: BHR79_07030.
5'-Methylthioadenosine <=> 5'-S-Methyl-5'-thioinosine. 5'-Methylthioadenosine + H2O <=> 5'-S-Methyl-5'-thioinosine + Ammonia (R09660, EC 3.5.4.31). Catalysed by 5-methylthioadenosine/S-adenosylhomocysteine deaminase: BHR79_00815.
5'-S-Methyl-5'-thioinosine <=> S-Methyl-5-thio-D-ribose 1-phosphate. 5'-S-Methyl-5'-thioinosine + Orthophosphate <=> Hypoxanthine + S-Methyl-5-thio-D-ribose 1-phosphate (R09668, EC 2.4.2.44). Catalysed by 5'-methylthioinosine phosphorylase: BHR79_09645.
L-Phenylalanine <=> 2-Phenylacetamide. L-Phenylalanine + Oxygen <=> 2-Phenylacetamide + CO2 (R00698, EC 1.11.1.21). Catalysed by catalase-peroxidase: BHR79_03670.
4-Coumaryl alcohol <=> p-Hydroxyphenyl lignin (R04007, EC 1.11.1.21). Catalysed by catalase-peroxidase: BHR79_03670.
Coniferyl alcohol <=> Guaiacyl lignin (R02596, EC 1.11.1.21). Catalysed by catalase-peroxidase: BHR79_03670.
Sinapyl alcohol <=> Syringyl lignin (R03919, EC 1.11.1.21). Catalysed by catalase-peroxidase: BHR79_03670.
6-Deoxy-5-ketofructose 1-phosphate <=> 2-Amino-3,7-dideoxy-D-threo-hept-6-ulosonic acid. L-Aspartate 4-semialdehyde + 6-Deoxy-5-ketofructose 1-phosphate <=> 2-Amino-3,7-dideoxy-D-threo-hept-6-ulosonic acid + Hydroxypyruvaldehyde phosphate (R08568, EC 2.2.1.10). Catalysed by fructose-bisphosphate aldolase / 2-amino-3,7-dideoxy-D-threo-hept-6-ulosonate synthase: BHR79_02305, BHR79_10150.
2-Amino-3,7-dideoxy-D-threo-hept-6-ulosonic acid <=> 3-Dehydroquinate. 2-Amino-3,7-dideoxy-D-threo-hept-6-ulosonic acid + H2O + NAD+ <=> 3-Dehydroquinate + Ammonia + NADH + H+ (R08569, EC 1.4.1.24). Catalysed by 3-dehydroquinate synthase II: BHR79_02310.
Guanosine 3'-diphosphate 5'-triphosphate <=> Guanosine 3',5'-bis(diphosphate). Guanosine 3'-diphosphate 5'-triphosphate + H2O <=> Guanosine 3',5'-bis(diphosphate) + Orthophosphate (R03409, EC 3.6.1.11, 3.6.1.40). Catalysed by exopolyphosphatase / guanosine-5'-triphosphate,3'-diphosphate pyrophosphatase: BHR79_09885.
GDP <=> GTP. GTP + Pyruvate <=> GDP + Phosphoenolpyruvate (R00430, EC 2.7.1.40). Catalysed by pyruvate kinase: BHR79_08970.
GTP <=> 3',5'-Cyclic GMP. GTP <=> 3',5'-Cyclic GMP + Diphosphate (R00434, EC 4.6.1.1). Catalysed by adenylate cyclase, class 2: BHR79_02640.
GMP <=> Guanosine. ATP + Guanosine <=> ADP + GMP (R01228, EC 2.7.1.73). Catalysed by nucleoside kinase: BHR79_00120.
Xanthosine 5'-phosphate <=> Xanthosine. Xanthosine 5'-phosphate + H2O <=> Xanthosine + Orthophosphate (R02719, EC 3.1.3.5). Catalysed by 5'/3'-nucleotidase: BHR79_01635.
dGTP <=> dGMP. dGTP + H2O <=> dGMP + Diphosphate (R01855, EC 3.6.1.-). Catalysed by XTP/dITP diphosphohydrolase: BHR79_00875.
Deoxyguanosine <=> dGMP. dGMP + H2O <=> Deoxyguanosine + Orthophosphate (R01968, EC 3.1.3.5). Catalysed by 5'/3'-nucleotidase: BHR79_01635.
GTP <=> 7,8-Dihydroneopterin 2',3'-cyclic phosphate. GTP + H2O <=> 7,8-Dihydroneopterin 2',3'-cyclic phosphate + Formate + Diphosphate (R10348, EC 3.5.4.39). Catalysed by GTP cyclohydrolase IV: BHR79_07400.
GTP <=> dGTP. GTP + Formate <=> dGTP + CO2 + H2O (R11633, EC 1.1.98.6). Catalysed by ribonucleoside-triphosphate reductase (formate): BHR79_01920.
Tetrahydrofolate <=> 5,10-Methenyltetrahydrofolate. 5'-Phosphoribosylglycinamide + 5,10-Methenyltetrahydrofolate + H2O <=> 5'-Phosphoribosyl-N-formylglycinamide + Tetrahydrofolate (R04326, EC 2.1.2.2). Catalysed by phosphoribosylglycinamide formyltransferase 1: BHR79_04060.
L-Methionine <=> Methanethiol. O-Acetyl-L-homoserine + Methanethiol <=> L-Methionine + Acetate (R00651, EC 2.5.1.49). Catalysed by O-acetylhomoserine (thiol)-lyase: BHR79_01580.
AMP <=> Adenosine. ATP + Adenosine <=> ADP + AMP (R00185, EC 2.7.1.20). Catalysed by adenosine kinase: BHR79_00790.
AMP <=> Adenine. AMP + Diphosphate <=> Adenine + 5-Phospho-alpha-D-ribose 1-diphosphate (R00190, EC 2.4.2.7). Catalysed by adenine phosphoribosyltransferase: BHR79_05000.
ATP <=> 3',5'-Cyclic AMP. ATP <=> 3',5'-Cyclic AMP + Diphosphate (R00089, EC 4.6.1.1). Catalysed by adenylate cyclase, class 2: BHR79_02640.
dATP <=> dADP. dATP + Pyruvate <=> dADP + Phosphoenolpyruvate (R01138, EC 2.7.1.40). Catalysed by pyruvate kinase: BHR79_08970.
dADP <=> dAMP. ATP + dAMP <=> ADP + dADP (R01547, EC 2.7.4.3). Catalysed by adenylate kinase: BHR79_06950; adenylate kinase: BHR79_06185.
dAMP <=> Deoxyadenosine. dAMP + H2O <=> Deoxyadenosine + Orthophosphate (R02088, EC 3.1.3.5). Catalysed by 5'/3'-nucleotidase: BHR79_01635.
ATP <=> dATP. ATP + Formate <=> dATP + CO2 + H2O (R11634, EC 1.1.98.6). Catalysed by ribonucleoside-triphosphate reductase (formate): BHR79_01920.
Sulfite <=> Hydrogen sulfide. Sulfite + 3 NADH + 3 H+ <=> Hydrogen sulfide + 3 NAD+ + 3 H2O (R10146). Catalysed by anaerobic sulfite reductase subunit C: BHR79_01045.
Methanethiol <=> Dimethyl sulfide. S-Adenosyl-L-methionine + Methanethiol <=> S-Adenosyl-L-homocysteine + Dimethyl sulfide (R11546, EC 2.1.1.334). Catalysed by methanethiol S-methyltransferase: BHR79_08175.
1-(5'-Phosphoribosyl)-5-amino-4-imidazolecarboxamide <=> 5-Amino-4-imidazolecarboxyamide. 1-(5'-Phosphoribosyl)-5-amino-4-imidazolecarboxamide + Diphosphate <=> 5-Amino-4-imidazolecarboxyamide + 5-Phospho-alpha-D-ribose 1-diphosphate (R04378, EC 2.4.2.7). Catalysed by adenine phosphoribosyltransferase: BHR79_05000.
IMP <=> Inosine. ATP + Inosine <=> ADP + IMP (R01131, EC 2.7.1.73). Catalysed by nucleoside kinase: BHR79_00120.
2-Oxobutanoate <=> Propanoyl-CoA. 2 Oxidized ferredoxin + 2-Oxobutanoate + CoA <=> 2 Reduced ferredoxin + Propanoyl-CoA + CO2 + 2 H+ (R01199, EC 1.2.7.1). Catalysed by pyruvate ferredoxin oxidoreductase alpha subunit: porA; pyruvate ferredoxin oxidoreductase beta subunit: BHR79_01735; pyruvate ferredoxin oxidoreductase delta subunit: BHR79_01745; pyruvate ferredoxin oxidoreductase gamma subunit: BHR79_01750.
(S)-3-Methyl-2-oxopentanoic acid <=> (S)-2-Methylbutanoyl-CoA. (S)-3-Methyl-2-oxopentanoic acid + CoA + 2 Oxidized ferredoxin <=> (S)-2-Methylbutanoyl-CoA + CO2 + 2 Reduced ferredoxin + H+ (R08567, EC 1.2.7.7). Catalysed by 2-oxoisovalerate ferredoxin oxidoreductase alpha subunit: BHR79_08515; 2-oxoisovalerate ferredoxin oxidoreductase beta subunit: BHR79_08510; 2-oxoisovalerate ferredoxin oxidoreductase delta subunit: BHR79_08520.
D-Fructose 1-phosphate <=> Glycerone phosphate. D-Fructose 1-phosphate <=> Glycerone phosphate + D-Glyceraldehyde (R02568, EC 4.1.2.13). Catalysed by fructose-bisphosphate aldolase, class II: BHR79_02475; fructose-bisphosphate aldolase / 2-amino-3,7-dideoxy-D-threo-hept-6-ulosonate synthase: BHR79_02305, BHR79_10150.
beta-D-Glucose <=> beta-D-Glucose 6-phosphate. beta-D-Glucose + ADP <=> beta-D-Glucose 6-phosphate + AMP (R09086, EC 2.7.1.147). Catalysed by ADP-dependent phosphofructokinase/glucokinase: BHR79_05490, BHR79_05495.
CTP <=> CMP. CTP + H2O <=> CMP + Diphosphate (R00515, EC 3.6.1.-). Catalysed by nucleoside triphosphate pyrophosphatase: BHR79_05685.
CMP <=> Cytidine. CMP + H2O <=> Cytidine + Orthophosphate (R00511, EC 3.1.3.5). Catalysed by 5'/3'-nucleotidase: BHR79_01635.
Uracil <=> Cytosine. Cytosine + H2O <=> Uracil + Ammonia (R00974, EC 3.5.4.1). Catalysed by cytosine/creatinine deaminase: BHR79_00905.
CMP <=> Cytidine. ATP + Cytidine <=> ADP + CMP (R00513, EC 2.7.1.213). Catalysed by nucleoside kinase: BHR79_00120.
CDP <=> CMP. ATP + CMP <=> ADP + CDP (R00512, EC 2.7.4.25). Catalysed by CMP/dCMP kinase: BHR79_06960.
dUDP <=> dUMP. ATP + dUMP <=> ADP + dUDP (R02098, EC 2.7.4.9). Catalysed by dTMP kinase: BHR79_03760.
dUMP <=> dCMP. dCMP + H2O <=> dUMP + Ammonia (R01663, EC 3.5.4.12). Catalysed by dCMP deaminase: BHR79_02380.
dUTP <=> UTP. UTP + Formate <=> dUTP + CO2 + H2O (R11635, EC 1.1.98.6). Catalysed by ribonucleoside-triphosphate reductase (formate): BHR79_01920.
CTP <=> dCTP. CTP + Formate <=> dCTP + CO2 + H2O (R11636, EC 1.1.98.6). Catalysed by ribonucleoside-triphosphate reductase (formate): BHR79_01920.
L-Lysine <=> (3S)-3,6-Diaminohexanoate (R00461, EC 5.4.3.2). Catalysed by lysine 2,3-aminomutase: BHR79_01010, BHR79_06475.
L-Lysine <=> (2R,3R)-3-Methylornithine (R10010, EC 5.4.99.58). Catalysed by methylornithine synthase: BHR79_02110.
(2R,3R)-3-Methylornithine <=> (2R,3R)-3-Methylornithinyl-N6-lysine. L-Lysine + (2R,3R)-3-Methylornithine + ATP <=> (2R,3R)-3-Methylornithinyl-N6-lysine + Products of ATP breakdown (R10011, EC 6.3.2.59). Catalysed by 3-methylornithine--L-lysine ligase: BHR79_02115.
(2R,3R)-3-Methylornithinyl-N6-lysine <=> (2R,3R)-3-Methylglutamyl-5-semialdehyde-N6-lysine. (2R,3R)-3-Methylornithinyl-N6-lysine + NAD+ + H2O <=> (2R,3R)-3-Methylglutamyl-5-semialdehyde-N6-lysine + Ammonia + NADH + H+ (R10012, EC 1.4.1.-). Catalysed by 3-methylornithyl-N6-L-lysine dehydrogenase: BHR79_02120.
L-Serine <=> 5,10-Methylenetetrahydromethanopterin. L-Serine + 5,6,7,8-Tetrahydromethanopterin <=> 5,10-Methylenetetrahydromethanopterin + Glycine + H2O (R09099, EC 2.1.2.1). Catalysed by glycine hydroxymethyltransferase: BHR79_04065.
Uroporphyrinogen I <=> Coproporphyrinogen I. Uroporphyrinogen I <=> Coproporphyrinogen I + 4 CO2 (R04972, EC 4.1.1.37). Catalysed by uroporphyrinogen decarboxylase: BHR79_00075.
Hydroxyproline <=> L-1-Pyrroline-3-hydroxy-5-carboxylate. Hydroxyproline + NAD+ <=> L-1-Pyrroline-3-hydroxy-5-carboxylate + NADH + H+ (R03291, EC 1.5.1.2). Catalysed by pyrroline-5-carboxylate reductase: BHR79_02015.
Hydroxyproline <=> L-1-Pyrroline-3-hydroxy-5-carboxylate. Hydroxyproline + NADP+ <=> L-1-Pyrroline-3-hydroxy-5-carboxylate + NADPH + H+ (R03293, EC 1.5.1.2). Catalysed by pyrroline-5-carboxylate reductase: BHR79_02015.
alpha-D-Ribose 1-phosphate <=> D-Ribose 5-phosphate (R01057, EC 5.4.2.2). Catalysed by phosphomannomutase / phosphoglucomutase: BHR79_01995.
UMP <=> UTP. UTP + H2O <=> UMP + Diphosphate (R00662, EC 3.6.1.-). Catalysed by nucleoside triphosphate pyrophosphatase: BHR79_05685.
UMP <=> Uridine. UMP + H2O <=> Uridine + Orthophosphate (R00963, EC 3.1.3.5). Catalysed by 5'/3'-nucleotidase: BHR79_01635.
Riboflavin <=> FMN. CTP + Riboflavin <=> CDP + FMN (R08574, EC 2.7.1.161). Catalysed by riboflavin kinase, archaea type: BHR79_03515.
Thiamin diphosphate <=> Thiamin triphosphate. Thiamin diphosphate + ADP <=> Thiamin triphosphate + AMP (R11319, EC 2.7.4.3). Catalysed by adenylate kinase: BHR79_06950.
Inositol 1-phosphate <=> myo-Inositol. Inositol 1-phosphate + H2O <=> myo-Inositol + Orthophosphate (R01185, EC 3.1.3.25). Catalysed by myo-inositol-1(or 4)-monophosphatase: BHR79_07735.
L-Aspartate 4-semialdehyde <=> L-Homocysteine. Hydrogen sulfide + L-Aspartate 4-semialdehyde + 2 Reduced ferredoxin + 2 H+ <=> L-Homocysteine + H2O + 2 Oxidized ferredoxin (R12505, EC 2.8.1.16). Catalysed by L-aspartate semialdehyde sulfurtransferase: BHR79_07280; L-aspartate semialdehyde sulfurtransferase ferredoxin: BHR79_07275.
Adenosyl cobyrinate hexaamide <=> Adenosyl cobinamide. Adenosyl cobyrinate hexaamide + (R)-1-Aminopropan-2-ol <=> Adenosyl cobinamide + H2O (R05226, EC 3.5.1.90). Catalysed by adenosylcobinamide hydrolase: BHR79_06795.
Phenylacetyl-CoA <=> Phenylacetic acid. Phenylacetyl-CoA + H2O <=> Phenylacetic acid + CoA (R09840, EC 3.1.2.-). Catalysed by acyl-CoA thioesterase: BHR79_04445.
3-Hydroxyanthranilate <=> Cinnavalininate. 2 3-Hydroxyanthranilate + 4 Oxygen <=> Cinnavalininate + 2 Superoxide + 2 Hydrogen peroxide + 2 H+ (R02670, EC 1.11.1.21). Catalysed by catalase-peroxidase: BHR79_03670.
Nicotinate D-ribonucleotide <=> Nicotinate. Nicotinate D-ribonucleotide + Diphosphate + ADP + Orthophosphate <=> Nicotinate + 5-Phospho-alpha-D-ribose 1-diphosphate + ATP + H2O + H+ (R01724, EC 6.3.4.21). Catalysed by nicotinate phosphoribosyltransferase: BHR79_09490.
Nicotinate D-ribonucleotide <=> Nicotinate D-ribonucleoside. Nicotinate D-ribonucleotide + H2O <=> Nicotinate D-ribonucleoside + Orthophosphate (R03346, EC 3.1.3.5). Catalysed by 5'/3'-nucleotidase: BHR79_01635.
NAD+ <=> NADP+. ATP + NAD+ <=> ADP + NADP+ (R00104, EC 2.7.1.23). Catalysed by NAD+ kinase: BHR79_07730.
dGDP <=> dGTP. dGTP + Pyruvate <=> dGDP + Phosphoenolpyruvate (R01858, EC 2.7.1.40). Catalysed by pyruvate kinase: BHR79_08970.
dCDP <=> dCMP. ATP + dCMP <=> ADP + dCDP (R01665, EC 2.7.4.25). Catalysed by CMP/dCMP kinase: BHR79_06960.
4-Methyl-2-oxopentanoate <=> 3-Methylbutanoyl-CoA. 4-Methyl-2-oxopentanoate + CoA + 2 Oxidized ferredoxin <=> 3-Methylbutanoyl-CoA + CO2 + 2 Reduced ferredoxin + H+ (R08566, EC 1.2.7.7). Catalysed by 2-oxoisovalerate ferredoxin oxidoreductase alpha subunit: BHR79_08515; 2-oxoisovalerate ferredoxin oxidoreductase beta subunit: BHR79_08510; 2-oxoisovalerate ferredoxin oxidoreductase delta subunit: BHR79_08520.
2-(alpha-D-Mannosyl)-3-phosphoglycerate <=> 2-O-(alpha-D-Mannosyl)-D-glycerate. 2-(alpha-D-Mannosyl)-3-phosphoglycerate + H2O <=> 2-O-(alpha-D-Mannosyl)-D-glycerate + Orthophosphate (R05790, EC 3.1.3.70). Catalysed by mannosyl-3-phosphoglycerate phosphatase: BHR79_08955.
L-Alanine <=> Pyruvate. L-Alanine + NAD+ + H2O <=> Pyruvate + Ammonia + NADH + H+ (R00396, EC 1.4.1.1). Catalysed by alanine dehydrogenase: BHR79_05845.
Formylmethanofuran <=> Formate. Formylmethanofuran + H2O <=> Formate + Methanofuran (R08060, EC 1.2.7.12). Catalysed by formylmethanofuran dehydrogenase subunit A: BHR79_07195; formylmethanofuran dehydrogenase subunit B: BHR79_07180, BHR79_08815; formylmethanofuran dehydrogenase subunit C: BHR79_07190; formylmethanofuran dehydrogenase subunit D: BHR79_07185, BHR79_08820; 4Fe-4S ferredoxin: BHR79_07200, BHR79_08790; 4Fe-4S ferredoxin: BHR79_08810; formylmethanofuran dehydrogenase subunit E: BHR79_00460, BHR79_07205.
Links Coenzyme M + 5-Methyl-H4SPT and 2-(Methylthio)ethanesulfonate + Tetrahydrosarcinapterin. 5-Methyl-H4SPT + Coenzyme M + 2 Sodium cation(side 1) <=> Tetrahydrosarcinapterin + 2-(Methylthio)ethanesulfonate + 2 Sodium cation(side 2) (R12291, EC 7.2.1.4). Catalysed by tetrahydromethanopterin S-methyltransferase subunit A: BHR79_01485, BHR79_04770; tetrahydromethanopterin S-methyltransferase subunit B: BHR79_04775; tetrahydromethanopterin S-methyltransferase subunit C: BHR79_04780; tetrahydromethanopterin S-methyltransferase subunit D: BHR79_04785; tetrahydromethanopterin S-methyltransferase subunit E: BHR79_04790; tetrahydromethanopterin S-methyltransferase subunit F: BHR79_04765; tetrahydromethanopterin S-methyltransferase subunit G: BHR79_04760; tetrahydromethanopterin S-methyltransferase subunit H: BHR79_01480, BHR79_04755.
Indole <=> L-Tryptophan. L-Serine + Indole <=> L-Tryptophan + H2O (R00674, EC 4.2.1.20). Catalysed by tryptophan synthase alpha chain: BHR79_07510; tryptophan synthase beta chain: BHR79_07515; tryptophan synthase beta chain: BHR79_00585.
dTTP <=> dTMP. dTTP + H2O <=> dTMP + Diphosphate (R11323, EC 3.6.1.-). Catalysed by nucleoside triphosphate pyrophosphatase: BHR79_05685.
Thymidine <=> dTMP. dTMP + H2O <=> Thymidine + Orthophosphate (R01569, EC 3.1.3.5). Catalysed by 5'/3'-nucleotidase: BHR79_01635.
Biotin <=> Biotinyl-5'-AMP. ATP + Biotin <=> Diphosphate + Biotinyl-5'-AMP (R01074, EC 6.3.4.15). Catalysed by BirA family transcriptional regulator, biotin operon repressor / biotin---[acetyl-CoA-carboxylase] ligase: BHR79_00255.
Biotinyl-5'-AMP <=> Holo-[carboxylase]. Biotinyl-5'-AMP + Apo-[carboxylase] <=> AMP + Holo-[carboxylase] (R05145, EC 6.3.4.15). Catalysed by BirA family transcriptional regulator, biotin operon repressor / biotin---[acetyl-CoA-carboxylase] ligase: BHR79_00255.
Starch <=> Dextrin. Starch <=> Dextrin + Maltose (R02112, EC 3.2.1.1). Catalysed by alpha-amylase: BHR79_09735; alpha-amylase: BHR79_09740.
Maltodextrin <=> Maltose. Maltodextrin + H2O <=> Maltose (R11262, EC 3.2.1.1). Catalysed by alpha-amylase: BHR79_09735; alpha-amylase: BHR79_09740.
S-Adenosyl-L-homocysteine <=> S-Inosyl-L-homocysteine. S-Adenosyl-L-homocysteine + H2O <=> S-Inosyl-L-homocysteine + Ammonia (R00193, EC 3.5.4.28). Catalysed by 5-methylthioadenosine/S-adenosylhomocysteine deaminase: BHR79_00815.
S-Inosyl-L-homocysteine <=> L-Homocysteine. S-Inosyl-L-homocysteine + H2O <=> Inosine + L-Homocysteine (R12588, EC 3.13.1.9). Catalysed by S-inosyl-L-homocysteine hydrolase: BHR79_00785.
Reduced FMN <=> Prenylated FMNH2. Dimethylallyl phosphate + Reduced FMN <=> Prenylated FMNH2 + Orthophosphate (R11225, EC 2.5.1.129). Catalysed by flavin prenyltransferase: BHR79_05085.
5,6,7,8-Tetrahydromethanopterin + Formaldehyde <=> 5,10-Methylenetetrahydromethanopterin. 5,6,7,8-Tetrahydromethanopterin + Formaldehyde <=> 5,10-Methylenetetrahydromethanopterin + H2O (R08058, EC 4.2.1.147). Catalysed by bifunctional enzyme Fae/Hps: BHR79_02340.
Methylamine <=> N-Methyl-L-glutamate. Methylamine + L-Glutamate <=> Ammonia + N-Methyl-L-glutamate (R01586, EC 2.1.1.21). Catalysed by methylamine---glutamate N-methyltransferase subunit C: BHR79_05820.
Molybdoenzyme molybdenum cofactor <=> Guanylyl molybdenum cofactor. Molybdoenzyme molybdenum cofactor + GTP <=> Guanylyl molybdenum cofactor + Diphosphate (R11581, EC 2.7.7.77). Catalysed by molybdenum cofactor guanylyltransferase: BHR79_07570.
Sarcosine <=> Betaine. 2 S-Adenosyl-L-methionine + Sarcosine <=> 2 S-Adenosyl-L-homocysteine + Betaine (R10061, EC 2.1.1.157). Catalysed by sarcosine/dimethylglycine N-methyltransferase: BHR79_00795.
Propanoate <=> Propanoyl-CoA. ATP + Propanoate + CoA <=> ADP + Orthophosphate + Propanoyl-CoA (R00920, EC 6.2.1.13). Catalysed by acetate---CoA ligase (ADP-forming): BHR79_05450.
Propanoate <=> Propanoyl-CoA. ATP + Propanoate + CoA <=> AMP + Diphosphate + Propanoyl-CoA (R00925, EC 6.2.1.1). Catalysed by acetyl-CoA synthetase: BHR79_06785, BHR79_08525.
myo-Inositol 4-phosphate <=> myo-Inositol. myo-Inositol 4-phosphate + H2O <=> myo-Inositol + Orthophosphate (R01186, EC 3.1.3.25). Catalysed by myo-inositol-1(or 4)-monophosphatase: BHR79_07735.
Creatinine <=> N-Methylhydantoin. Creatinine + H2O <=> N-Methylhydantoin + Ammonia (R02922, EC 3.5.4.21). Catalysed by cytosine/creatinine deaminase: BHR79_00905.
D-Glucose 6-phosphate <=> D-Fructose 6-phosphate (R00771, EC 5.3.1.9). Catalysed by glucose-6-phosphate isomerase, archaeal: BHR79_04635.
D-Glucose 6-phosphate <=> 1D-myo-Inositol 3-phosphate (R07324, EC 5.5.1.4). Catalysed by myo-inositol-1-phosphate synthase: BHR79_06110.
Glutathione disulfide <=> Glutathione. 2 Glutathione + NADP+ <=> Glutathione disulfide + NADPH + H+ (R00115, EC 1.8.1.7). Catalysed by glutathione reductase (NADPH): BHR79_01500.
L-Fuculose 1-phosphate <=> Glycerone phosphate. L-Fuculose 1-phosphate <=> Glycerone phosphate + (S)-Lactaldehyde (R02262, EC 4.1.2.17). Catalysed by L-fuculose-phosphate aldolase: BHR79_01330.
(R)-Malate <=> Pyruvate. (R)-Malate + NAD+ <=> Pyruvate + CO2 + NADH + H+ (R00215, EC 1.1.1.83). Catalysed by tartrate dehydrogenase/decarboxylase / D-malate dehydrogenase: BHR79_03855.
ITP <=> IMP. ITP + H2O <=> IMP + Diphosphate (R00720, EC 3.6.1.66). Catalysed by XTP/dITP diphosphohydrolase: BHR79_00875.
ITP <=> IDP. ATP + IDP <=> ADP + ITP (R00722, EC 2.7.4.6). Catalysed by nucleoside-diphosphate kinase: BHR79_09230.
O-Acetyl-L-homoserine <=> L-Homocysteine. O-Acetyl-L-homoserine + Hydrogen sulfide <=> L-Homocysteine + Acetate (R01287, EC 2.5.1.49). Catalysed by O-acetylhomoserine (thiol)-lyase: BHR79_01580.
5-Methylcytosine <=> Thymine. 5-Methylcytosine + H2O <=> Thymine + Ammonia (R01411, EC 3.5.4.1). Catalysed by cytosine/creatinine deaminase: BHR79_00905.
Deoxycytidine <=> dCMP. dCMP + H2O <=> Deoxycytidine + Orthophosphate (R01664, EC 3.1.3.5). Catalysed by 5'/3'-nucleotidase: BHR79_01635.
(R)-S-Lactoylglutathione <=> (R)-Lactate. (R)-S-Lactoylglutathione + H2O <=> Glutathione + (R)-Lactate (R01736, EC 3.1.2.6). Catalysed by hydroxyacylglutathione hydrolase: BHR79_03905, BHR79_08145.
O-Acetyl-L-homoserine <=> L-Homoserine. Acetyl-CoA + L-Homoserine <=> CoA + O-Acetyl-L-homoserine (R01776, EC 2.3.1.31). Catalysed by homoserine O-acetyltransferase/O-succinyltransferase: BHR79_01575.
O-Acetyl-L-homoserine <=> L-Homocysteine. O-Acetyl-L-homoserine + Thiosulfate + Thioredoxin + H+ <=> L-Homocysteine + Sulfite + Thioredoxin disulfide + Acetate (R02026). Catalysed by O-acetylhomoserine (thiol)-lyase: BHR79_01580.
Nicotinamide-beta-riboside <=> Nicotinamide D-ribonucleotide. Nicotinamide D-ribonucleotide + H2O <=> Nicotinamide-beta-riboside + Orthophosphate (R02323, EC 3.1.3.5). Catalysed by 5'/3'-nucleotidase: BHR79_01635.
Nicotinamide D-ribonucleotide <=> NAD+. ATP + Nicotinamide D-ribonucleotide <=> Diphosphate + NAD+ (R00137, EC 2.7.7.1). Catalysed by nicotinamide-nucleotide adenylyltransferase: BHR79_06175.
Deoxyuridine <=> dUMP. dUMP + H2O <=> Deoxyuridine + Orthophosphate (R02102, EC 3.1.3.5). Catalysed by 5'/3'-nucleotidase: BHR79_01635.
beta-D-Fructose 6-phosphate <=> alpha-D-Glucose 6-phosphate. alpha-D-Glucose 6-phosphate <=> beta-D-Fructose 6-phosphate (R02740, EC 5.3.1.9). Catalysed by glucose-6-phosphate isomerase, archaeal: BHR79_04635.
XTP <=> Xanthosine 5'-phosphate. XTP + H2O <=> Xanthosine 5'-phosphate + Diphosphate (R02720, EC 3.6.1.66). Catalysed by XTP/dITP diphosphohydrolase: BHR79_00875.
Reduced coenzyme F420 <=> Coenzyme F420. Coenzyme F420 + Hydrogen <=> Reduced coenzyme F420 (R03025, EC 1.12.98.1). Catalysed by coenzyme F420 hydrogenase subunit beta: BHR79_03800, BHR79_04710.
3'-AMP <=> Adenosine. 3'-AMP + H2O <=> Adenosine + Orthophosphate (R01562, EC 3.1.3.6). Catalysed by 5'/3'-nucleotidase: BHR79_01635.
3'-UMP <=> Uridine. 3'-UMP + H2O <=> Uridine + Orthophosphate (R01877, EC 3.1.3.6). Catalysed by 5'/3'-nucleotidase: BHR79_01635.
Carbamate <=> Carbamoyl phosphate. ATP + Carbamate <=> ADP + Carbamoyl phosphate (R01395, EC 6.3.5.5). Catalysed by carbamoyl-phosphate synthase large subunit: BHR79_08770; carbamoyl-phosphate synthase small subunit: BHR79_08775.
L-Selenocysteine <=> L-Alanine + Hydrogen selenide. L-Selenocysteine + Reduced acceptor <=> Hydrogen selenide + L-Alanine + Acceptor (R03599, EC 4.4.1.16). Catalysed by cysteine desulfurase / selenocysteine lyase: BHR79_02190, BHR79_04940.
Glutaminyl-tRNA <=> L-Glutamyl-tRNA(Gln). Glutaminyl-tRNA + L-Glutamate + Orthophosphate + ADP <=> L-Glutamyl-tRNA(Gln) + L-Glutamine + ATP + H2O (R03905, EC 6.3.5.7). Catalysed by aspartyl-tRNA(Asn)/glutamyl-tRNA(Gln) amidotransferase subunit A: BHR79_03810; aspartyl-tRNA(Asn)/glutamyl-tRNA(Gln) amidotransferase subunit B: BHR79_03815; aspartyl-tRNA(Asn)/glutamyl-tRNA(Gln) amidotransferase subunit C: BHR79_03805; glutamyl-tRNA(Gln) amidotransferase subunit E: BHR79_08785; glutamyl-tRNA(Gln) amidotransferase subunit D: BHR79_06685.
3'-CMP <=> Cytidine. 3'-CMP + H2O <=> Cytidine + Orthophosphate (R02370, EC 3.1.3.6). Catalysed by 5'/3'-nucleotidase: BHR79_01635.
Selenohomocysteine <=> L-Selenomethionine. Selenohomocysteine + 5-Methyltetrahydropteroyltri-L-glutamate <=> L-Selenomethionine + Tetrahydropteroyltri-L-glutamate (R09365, EC 2.1.1.14). Catalysed by 5-methyltetrahydropteroyltriglutamate--homocysteine methyltransferase: BHR79_03420.
L-Selenomethionine <=> Selenomethionyl-tRNA(Met). ATP + L-Selenomethionine + tRNA(Met) <=> AMP + Diphosphate + Selenomethionyl-tRNA(Met) (R04773, EC 6.1.1.10). Catalysed by methionyl-tRNA synthetase: BHR79_02635.
Guanosine 3'-phosphate <=> Guanosine. Guanosine 3'-phosphate + H2O <=> Guanosine + Orthophosphate (R02148, EC 3.1.3.6). Catalysed by 5'/3'-nucleotidase: BHR79_01635.
Cobalt-precorrin 3 <=> Cobalt-precorrin 4. Cobalt-precorrin 3 + S-Adenosyl-L-methionine <=> Cobalt-precorrin 4 + S-Adenosyl-L-homocysteine (R05809, EC 2.1.1.131). Catalysed by precorrin-3B C17-methyltransferase / cobalt-factor III methyltransferase: BHR79_06265.
(R,R)-Tartaric acid <=> 2-Hydroxy-3-oxosuccinate. (R,R)-Tartaric acid + NAD+ <=> 2-Hydroxy-3-oxosuccinate + NADH + H+ (R06180, EC 1.1.1.93). Catalysed by tartrate dehydrogenase/decarboxylase / D-malate dehydrogenase: BHR79_03855.
(S)-2-Aminobutanoate <=> 2-Oxobutanoate. (S)-2-Aminobutanoate + 2-Oxoglutarate <=> 2-Oxobutanoate + L-Glutamate (R10991, EC 2.6.1.42). Catalysed by branched-chain amino acid aminotransferase: BHR79_04460.

## Other genes on the map
BHR79_03830: ABC transporter ATP-binding protein [K00400]
BHR79_04370: methyl coenzyme M reductase system, component A2 [K00400]
BHR79_06430: ATP synthase archaeal subunit H [K02107]
BHR79_06460: ATP synthase subunit A [K02117; EC 7.1.2.2, 7.2.2.1]
BHR79_06465: ATP synthase subunit B [K02118]
BHR79_06450: ATP synthase A1 subunit C [K02119]
BHR79_06470: V-type ATP synthase subunit D [K02120]
BHR79_06445: V-type ATP synthase subunit E [K02121]
BHR79_06455: V-type ATP synthase subunit F [K02122]
BHR79_06435: V-type ATP synthase subunit I [K02123]
BHR79_06440: V-type ATP synthase subunit K [K02124]
BHR79_08100: hypothetical protein [K02275; EC 7.1.1.9]
BHR79_00300: methyl-coenzyme M reductase I operon protein C [K03421]
BHR79_00295: methyl-coenzyme M reductase operon protein D [K03422]

## Modules complete in this genome
Valine/isoleucine biosynthesis, pyruvate => valine / 2-oxobutanoate => isoleucine (M00019)
Tryptophan biosynthesis, chorismate => tryptophan (M00023)
Methanogenesis, methanol => methane (M00356)
Methanogenesis, acetate => methane (M00357)
C10-C20 isoprenoid biosynthesis, bacteria (M00364)
C10-C20 isoprenoid biosynthesis, archaea (M00365)
Ornithine biosynthesis, glutamate => ornithine (M00028)
Adenine ribonucleotide biosynthesis, IMP => ADP,ATP (M00049)
De novo pyrimidine biosynthesis, glutamine (+ PRPP) => UMP (M00051)
Pyrimidine ribonucleotide biosynthesis, UMP => UDP/UTP,CDP/CTP (M00052)
Citrate cycle, first carbon oxidation, oxaloacetate => 2-oxoglutarate (M00010)
Glycolysis, core module involving three-carbon compounds (M00002)
PRPP biosynthesis, ribose-5P => PRPP (M00005)
Glycolysis (Embden-Meyerhof pathway), glucose => pyruvate (M00001)
Proline biosynthesis, glutamate => proline (M00015)
F420 biosynthesis, archaea (M00378)
Isoleucine biosynthesis, pyruvate => 2-oxobutanoate (M00535)
Acetyl-CoA pathway, CO2 => acetyl-CoA (M00422)
Methanogenesis, methylamine/dimethylamine/trimethylamine => methane (M00563)
2-Oxocarboxylic acid chain extension, 2-oxoglutarate => 2-oxoadipate => 2-oxopimelate => 2-oxosuberate (M00608)
Methanogenesis, CO2 => methane (M00567)
V/A-type ATPase, prokaryotes (M00159)
Pentose phosphate pathway, archaea, fructose-6P => ribose-5P (M00580)
Leucine biosynthesis, 2-oxoisovalerate => 2-oxoisocaproate (M00432)
Pyruvate oxidation, pyruvate => acetyl-CoA (M00307)
C5 isoprenoid biosynthesis, mevalonate pathway, archaea (M00849)
Arginine biosynthesis, ornithine => arginine (M00844)
Heme biosynthesis, archaea, siroheme => heme (M00847)
Coenzyme F430 biosynthesis, sirohydrochlorin => coenzyme F430 (M00836)
Molybdenum cofactor biosynthesis, GTP => molybdenum cofactor (M00880)
Pentose bisphosphate pathway (nucleoside degradation), archaea, nucleoside/NMP => 3-PGA/glycerone phosphate (M00968)
UDP-GlcNAc biosynthesis, prokaryotes, Fru-6P => UDP-GlcNAc (M00909)
Pyridoxal phosphate biosynthesis, R5P + glyceraldehyde-3P + glutamine => pyridoxal-P (M00916)
Methanofuran biosynthesis (M00935)
Thiamine biosynthesis, archaea, AIR (+ NAD+) => TMP/TPP (M00896)
Thiamine salvage pathway, HMP/HET => TMP (M00899)
Ergothioneine anaerobic biosynthesis, histidine => ergothioneine (M01063)
GDP-Man biosynthesis, Fru-6P => GDP-Man (M01000)

## Related pathways
Glycolysis / Gluconeogenesis; Citrate cycle (TCA cycle); Pentose phosphate pathway; Pentose and glucuronate interconversions; Fructose and mannose metabolism; Galactose metabolism; Fatty acid degradation; Oxidative phosphorylation; Arginine biosynthesis; Purine metabolism; Pyrimidine metabolism; Alanine, aspartate and glutamate metabolism; Glycine, serine and threonine metabolism; Monobactam biosynthesis; Cysteine and methionine metabolism; Valine, leucine and isoleucine degradation; Valine, leucine and isoleucine biosynthesis; Lysine biosynthesis; Lysine degradation; Arginine and proline metabolism; Carbapenem biosynthesis; Histidine metabolism; Tyrosine metabolism; Phenylalanine metabolism; Tryptophan metabolism; Phenylalanine, tyrosine and tryptophan biosynthesis; Novobiocin biosynthesis; beta-Alanine metabolism; Selenocompound metabolism; D-Amino acid metabolism; Glutathione metabolism; Starch and sucrose metabolism; Amino sugar and nucleotide sugar metabolism; Streptomycin biosynthesis; Inositol phosphate metabolism; Glycerophospholipid metabolism; Pyruvate metabolism; Aminobenzoate degradation; Glyoxylate and dicarboxylate metabolism; Propanoate metabolism; Butanoate metabolism; C5-Branched dibasic acid metabolism; One carbon pool by folate; Methane metabolism; Carbon fixation by Calvin cycle; Other carbon fixation pathways; Thiamine metabolism; Riboflavin metabolism; Vitamin B6 metabolism; Nicotinate and nicotinamide metabolism; Pantothenate and CoA biosynthesis; Biotin metabolism; Folate biosynthesis; Porphyrin metabolism; Terpenoid backbone biosynthesis; Nitrogen metabolism; Sulfur metabolism; Biosynthesis of various plant secondary metabolites
